Purine metabolism in an organism or community that the file does not name
Subsystem of SRR9274651.asm1 (Gibbons-Lab/2021_microbiome_course_data), a genome-scale metabolic model of an organism or community that the file does not name. It holds 12 reactions and 8 genes.
The model file names no subsystems; reactions are grouped by the subsystem or pathway that their identifiers have in BiGG, VMH, KEGG or MetaCyc, so a group may be only a fragment of its pathway.

- DGDP + H+ + Phosphoenolpyruvate => DGTP + Pyruvate in the cytosol. DGTP:pyruvate 2-O-phosphotransferase, cytosol (EC 2.7.1.40), encoded by k141_12_281.
- ATP + Reduced FMN => DATP + FMN C17H19N4O9P + H2O in the cytosol. ANTDR, encoded by k141_10_266.
- ADP + ATP + 4 H+ => P1,P3-Bis(5-adenosyl) triphosphate + Diphosphate in the cytosol. AP3S, encoded by k141_7_15.
- H2O + P1,P3-Bis(5-adenosyl) triphosphate => ADP + AMP + 5 H+ in the cytosol. TPHAP, no gene assigned.
- Allantoate + H2O <=> (-)-Ureidoglycolate + Urea in the cytosol. ATAH_1, no gene assigned.
- ATP + Deoxyguanosine => ADP + DGMP + H+ in the cytosol. Deoxyguanosine kinase (EC 2.7.1.113, 2.7.1.145, 2.7.1.74), encoded by k141_11_138.
- ATP + GTP + 6 H+ => AMP + PppGpp in the cytosol. GDPDPKE, encoded by k141_10_33 or k141_10_61.
- H2O + PppGpp => 8 H+ + Phosphate + Guanosine 3',5'-bis(diphosphate) in the cytosol. GDTPR, encoded by k141_10_61 or k141_11_7.
- H2O + PppGpp => GTP + 7 H+ + Diphosphate in the cytosol. PPGPPDPE, encoded by k141_10_33.
- Guanosine + H2O => Guanine + D-Ribose in the cytosol. Ribosylpyrimidine nucleosidase (EC 3.2.2.1, 3.2.2.8), encoded by k141_10_205.
- Reduced FMN + GTP => DGTP + FMN C17H19N4O9P + H2O in the cytosol. RNTR2_2, encoded by k141_10_266.
- DADP + H+ + Phosphoenolpyruvate => DATP + Pyruvate in the cytosol. DATP:pyruvate O2-phosphotransferase Purine metabolism EC:2.7.1.40, encoded by k141_12_281.

Genes: k141_12_281, k141_10_266, k141_7_15, k141_11_138, k141_10_33, k141_10_61, k141_11_7, k141_10_205